One subsystem of AGORA2 Salmonella enterica subsp enterica serovar Enteritidis str 543463 42 20, a genome-scale metabolic model of Salmonella enterica subsp enterica serovar Enteritidis str 543463 42 20, version 2.01: 31 reactions and 32 genes.

1. acyl-CoA dehydrogenase (Isobutiryl-CoA), EC 1.3.8.1
   2 isobutyryl-CoA(4-) + O2 → 2 2-Methylprop-2-enoyl-CoA + 2 H2O  (cytosol)
   Genes: SEEE4220_RS36720
   MetaNetX MNXR428

2. 2-Methylpropanoyl-coa[c]:(acceptor) 2,3-oxidoreductase, EC 1.3.8.1, 1.3.8.7, 1.3.99.12
   FAD + isobutyryl-CoA(4-) ⇌ 2-Methylprop-2-enoyl-CoA + FADH2  (cytosol)
   Genes: SEEE4220_RS41225
   MetaNetX MNXR81485

3. dihydroxy-acid dehydratase (2,3-dihydroxy-3-methylbutanoate), EC 4.2.1.9
   (R)-2,3-Dihydroxy-3-methylbutanoate → 3-methyl-2-oxobutanoate + H2O  (cytosol)
   Genes: 984233.3.1564.peg or 984233.3.495.peg
   MetaNetX MNXR68691

4. 3-methyl-2-oxobutanoate synthase, EC 2.3.3.13, 4.1.3.12
   3-Carboxy-3-hydroxy-4-methylpentanoate + CoA + H+ ⇌ 3-methyl-2-oxobutanoate + Acetyl-CoA + H2O  (cytosol)
   Genes: 984233.3.4477.peg
   MetaNetX MNXR3135

5. Valine Transaminase, EC 2.6.1.42, 2.6.1.6
   2-Oxoglutarate + L-valine ⇌ 3-methyl-2-oxobutanoate + L-glutamate  (cytosol)
   Genes: 984233.3.496_18.peg
   KEGG R01214; MetaNetX MNXR96230

6. Valine-pyruvate aminotransferase, reversible, EC 2.6.1.66
   Pyruvate + L-valine ⇌ 3-methyl-2-oxobutanoate + L-alanine  (cytosol)
   Genes: 984233.3.1826.peg
   MetaNetX MNXR5342

7. Isoleucine Transaminase, EC 2.6.1.42
   2-Oxoglutarate + L-isoleucine ⇌ 3-methyl-2-oxopentanoate + L-glutamate  (cytosol)
   Genes: 984233.3.496_18.peg
   Rhea 24804; KEGG R02199; MetaNetX MNXR96228

8. 2-oxoisovalerate dehydrogenase (acylating; 3-methyl-2-oxopentanoate), EC 1.2.1.25
   3-methyl-2-oxopentanoate + CoA + NAD+ → 2-methylbutanoyl-CoA(4-) + CO2 + NADH  (cytosol)
   MetaNetX MNXR79602

9. (S)-2-methylbutanoyl-coa[c]:acceptor 2,3-oxidoreductase, EC 1.3.8.1, 1.3.8.7, 1.3.99.12
   2-methylbutanoyl-CoA(4-) + FAD ⇌ 2-methylcrotonoyl-CoA(4-) + FADH2  (cytosol)
   Genes: SEEE4220_RS41225
   MetaNetX MNXR81481

10. (S)-2-methylbutanoyl-CoA:oxygen 2,3-oxidoreductase, EC 1.3.8.1
   2 2-methylbutanoyl-CoA(4-) + O2 → 2 2-methylcrotonoyl-CoA(4-) + 2 H2O  (cytosol)
   Genes: SEEE4220_RS36720
   MetaNetX MNXR79601

11. Leucine Transaminase, EC 2.6.1.42, 2.6.1.6, 2.6.1.67
   2-Oxoglutarate + L-leucine ⇌ 4-methyl-2-oxopentanoate + L-glutamate  (cytosol)
   Genes: 984233.3.496_18.peg
   Rhea 18324; KEGG R01090; MetaNetX MNXR96229

12. 2-oxoisovalerate dehydrogenase (acylating; 4-methyl-2-oxopentaoate), EC 1.2.1.25
   4-methyl-2-oxopentanoate + CoA + NAD+ ⇌ CO2 + Isovaleryl-CoA + NADH  (cytosol)
   MetaNetX MNXR3955

13. 3 hydroxyisobutyrate dehydrogenase, EC 1.1.1.31
   3-hydroxy-2-methylpropanoate + NAD+ → 2-methyl-3-oxopropanoate + H+ + NADH  (cytosol)
   Genes: SEEE4220_RS27305
   MetaNetX MNXR2960

14. (2R,3S)-3-methylmalate:NAD+ oxidoreductase
   D-erythro-3-Methylmalate + NAD+ → 2-Oxobutanoate + CO2 + NADH  (cytosol)
   Genes: 984233.3.4476.peg

15. (S)-2-Aceto-2-hydroxybutanoate pyruvate-lyase (carboxylating), EC 2.2.1.6
   2-Oxobutanoate + Hydroxy ethyl Thiamin diphosphate ⇌ (S)-2-Aceto-2-hydroxybutanoate + Thiamine diphosphate  (cytosol)
   Genes: 984233.3.2030_6.peg or 984233.3.2031_7.peg or 984233.3.4479_6.peg or 984233.3.4480_6.peg or 984233.3.4481_7.peg or 984233.3.497_7.peg or 984233.3.498_6.peg
   MetaNetX MNXR79679

16. (S)-2-Aceto-2-hydroxybutanoate isomerase, EC 1.1.1.86, 5.4.99.3
   (S)-2-Aceto-2-hydroxybutanoate ⇌ (R)-3-Hydroxy-3-methyl-2-oxopentanoate  (cytosol)
   Genes: SEEE4220_RS27645
   MetaNetX MNXR76597

17. (R)-2,3-Dihydroxy-3-methylpentanoate:NADP+ oxidoreductase, EC 1.1.1.86
   (R)-2,3-Dihydroxy-3-methylpentanoate + NADP+ ⇌ (R)-3-Hydroxy-3-methyl-2-oxopentanoate + H+ + NADPH  (cytosol)
   Genes: SEEE4220_RS27645
   MetaNetX MNXR83171

18. ketol-acid reductoisomerase (2-Acetolactate), EC 1.1.1.86
   (S)-2-Aceto-2-hydroxybutanoate + H+ + NADPH ⇌ (R)-2,3-Dihydroxy-3-methylpentanoate + NADP+  (cytosol)
   Genes: 984233.3.490.peg

19. Dihydroxy-acid dehydratase (2,3-dihydroxy-3-methylpentanoate), EC 4.2.1.9
   (R)-2,3-Dihydroxy-3-methylpentanoate → 3-methyl-2-oxopentanoate + H2O  (cytosol)
   Genes: 984233.3.1564.peg or 984233.3.495.peg
   MetaNetX MNXR79704

20. pyruvatethiamin diphosphate acetaldehydetransferase, EC 2.2.1.6
   H+ + Pyruvate + Thiamine diphosphate → CO2 + Hydroxy ethyl Thiamin diphosphate  (cytosol)
   Genes: SEEE4220_RS47295 or ((SEEE4220_RS34820 or SEEE4220_RS27685) and (SEEE4220_RS34825 or SEEE4220_RS27680 or SEEE4220_RS46035)) or SEEE4220_RS46220
   MetaNetX MNXR73600

21. 2-Acetolactate pyruvate-lyase (carboxylating), EC 2.2.1.6
   (S)-2-Acetolactate + Thiamine diphosphate ⇌ Hydroxy ethyl Thiamin diphosphate + Pyruvate  (cytosol)
   Genes: 984233.3.2030_6.peg or 984233.3.2031_7.peg or 984233.3.4479_6.peg or 984233.3.4480_6.peg or 984233.3.4481_7.peg or 984233.3.497_7.peg or 984233.3.498_6.peg
   MetaNetX MNXR70454

22. Lipoamide synthase, EC 1.2.4.1
   S-Acetyldihydrolipoamide + Thiamine diphosphate → Hydroxy ethyl Thiamin diphosphate + lipoamide  (cytosol)
   Genes: SEEE4220_RS46220
   MetaNetX MNXR79609

23. 3-isopropylmalate dehydrogenase (EC 1.1.1.85)
   3-Carboxy-2-hydroxy-4-methylpentanoate + NAD+ ⇌ 3-Carboxy-4-methyl-2-oxopentanoate + H+ + NADH  (cytosol)
   Genes: 984233.3.4476.peg
   MetaNetX MNXR3132

24. 2-Oxo-4-methyl-3-carboxypentanoate decarboxylation, EC 1.1.1.85
   3-Carboxy-4-methyl-2-oxopentanoate + H+ → 4-methyl-2-oxopentanoate + CO2  (cytosol)
   MetaNetX MNXR3962

25. 3-isopropylmalate dehydratase, EC 4.2.1.33
   3-Carboxy-2-hydroxy-4-methylpentanoate ⇌ 2-Isopropylmaleate + H2O  (cytosol)
   Genes: 984233.3.2468_15.peg or 984233.3.2469_16.peg or 984233.3.4474_16.peg or 984233.3.4475_15.peg
   MetaNetX MNXR3134

26. 2-isopropylmalate hydratase, EC 4.2.1.33
   2-Isopropylmaleate + H2O ⇌ 3-Carboxy-3-hydroxy-4-methylpentanoate  (cytosol)
   Genes: 984233.3.2468_15.peg or 984233.3.2469_16.peg or 984233.3.4474_16.peg or 984233.3.4475_15.peg
   MetaNetX MNXR3133

27. ketol-acid reductoisomerase (2,3-dihydroxy-3-methylbutanoate), EC 1.1.1.86
   (R)-2,3-Dihydroxy-3-methylbutanoate + NADP+ ⇌ (S)-2-Acetolactate + H+ + NADPH  (cytosol)
   Genes: 984233.3.490.peg
   MetaNetX MNXR69294

28. (S)-2-Acetolactate isomerase, EC 5.4.99.3, 1.1.1.86
   (S)-2-Acetolactate ⇌ 2-Oxo-3-hydroxyisovalerate  (cytosol)
   Genes: 984233.3.490.peg
   MetaNetX MNXR74397

29. ketol-acid reductoisomerase (2,3-dihydroxy-3-methylbutanoate), EC 1.1.1.86
   (R)-2,3-Dihydroxy-3-methylbutanoate + NADP+ ⇌ 2-Oxo-3-hydroxyisovalerate + H+ + NADPH  (cytosol)
   Genes: 984233.3.490.peg
   MetaNetX MNXR74267

30. 2-Methylacetyl-CoA thiolase, EC 2.3.1.16
   2-methylacetoacetyl-CoA(4-) + CoA → Acetyl-CoA + Propanoyl-CoA  (cytosol)
   Genes: SEEE4220_RS27310 or SEEE4220_RS47405
   MetaNetX MNXR342

31. methylmalonate-semialdehyde dehydrogenase (propanol), EC 1.2.1.27
   CoA + NAD+ + Propanal → H+ + NADH + Propanoyl-CoA  (cytosol)
   Genes: SEEE4220_RS37900
   MetaNetX MNXR3606

Genes: SEEE4220_RS27645, SEEE4220_RS41225, 984233.3.4477.peg, 984233.3.2030_6.peg, 984233.3.2031_7.peg, 984233.3.4479_6.peg, 984233.3.4480_6.peg, 984233.3.4481_7.peg, 984233.3.497_7.peg, 984233.3.498_6.peg, SEEE4220_RS47295, SEEE4220_RS34820, SEEE4220_RS27685, SEEE4220_RS34825, SEEE4220_RS27680, SEEE4220_RS46035, SEEE4220_RS46220, SEEE4220_RS36720, 984233.3.490.peg, 984233.3.1564.peg, 984233.3.495.peg, SEEE4220_RS27305, 984233.3.496_18.peg, 984233.3.4476.peg, 984233.3.2468_15.peg, 984233.3.2469_16.peg, 984233.3.4474_16.peg, 984233.3.4475_15.peg, SEEE4220_RS27310, SEEE4220_RS47405, SEEE4220_RS37900, 984233.3.1826.peg

Subsystem: Valine, leucine, and isoleucine metabolism